Model Exported from COBRA Toolbox (emilpaulitz/PCM): oxylipin metabolism
Organism: an organism or community that the file does not name
7 reactions and 7 genes.

- O2, oxygen [chloroplast] + [FA0101] FA 18:3(9Z,12Z,15Z) [chloroplastMembrane] + 0.381259 prot_G00114 [chloroplast] -> [FA0200] FA 18:3;O2 [(9Z,11E,15Z)-(13S)-Hydroperoxyoctadeca-9,11,15-trienoate] [chloroplastMembrane]. 13-lipoperoxidase (EC 1.13.11.12), encoded by ATShahdara_1G60220.
- [FA0200] FA 18:3;O2 [(9Z,11E,15Z)-(13S)-Hydroperoxyoctadeca-9,11,15-trienoate] [chloroplastMembrane] + 0.0251973 prot_G01398 [chloroplast] -> [FA0200] FA 18:4;O [(9Z)-(13S)-12,13-Epoxyoctadeca-9,11,15-trienoate] [chloroplastMembrane] + H2O, water [chloroplast]. Allene oxide synthase (EC 4.2.1.92), encoded by ATShahdara_5G41770.
- [FA0200] FA 18:4;O [(9Z)-(13S)-12,13-Epoxyoctadeca-9,11,15-trienoate] [chloroplastMembrane] + 0.0860222 prot_G00913 [chloroplast] -> [FA0201] FA 18:4;O [(15Z)-12-Oxophyto-10,15-dienoate] [chloroplastMembrane]. Allene oxide cyclase (EC 5.3.99.6), encoded by ATShahdara_3G34850.
- [FA0200] FA 18:4;O [(9Z)-(13S)-12,13-Epoxyoctadeca-9,11,15-trienoate] [chloroplastMembrane] + 0.0854074 prot_G00888 [chloroplast] -> [FA0201] FA 18:4;O [(15Z)-12-Oxophyto-10,15-dienoate] [chloroplastMembrane]. Allene oxide cyclase (EC 5.3.99.6), encoded by ATShahdara_3G34860.
- [FA0200] FA 18:4;O [(9Z)-(13S)-12,13-Epoxyoctadeca-9,11,15-trienoate] [chloroplastMembrane] + 0.0883037 prot_G00861 [chloroplast] -> [FA0201] FA 18:4;O [(15Z)-12-Oxophyto-10,15-dienoate] [chloroplastMembrane]. Allene oxide cyclase (EC 5.3.99.6), encoded by ATShahdara_3G34870.
- O2, oxygen [chloroplast] + [FA0101] FA 18:3(9Z,12Z,15Z) [chloroplastMembrane] + 0.382361 prot_G00305 [chloroplast] -> [FA0200] FA 18:3;O2 [(9Z,11E,15Z)-(13S)-Hydroperoxyoctadeca-9,11,15-trienoate] [chloroplastMembrane]. 13-lipoperoxidase (EC 1.13.11.12), encoded by ATShahdara_1G64860.
- O2, oxygen [chloroplast] + [FA0101] FA 18:3(9Z,12Z,15Z) [chloroplastMembrane] + 0.372626 prot_G00749 [chloroplast] -> [FA0200] FA 18:3;O2 [(9Z,11E,15Z)-(13S)-Hydroperoxyoctadeca-9,11,15-trienoate] [chloroplastMembrane]. 13-lipoperoxidase (EC 1.13.11.12), encoded by ATShahdara_3G41560.